One subsystem of bin_36_metaspades (gzampieri/coco_paper), a genome-scale metabolic model of an organism or community that the file does not name: 3 reactions and 3 genes.
The model file names no subsystems; reactions are grouped by the subsystem or pathway that their identifiers have in BiGG, VMH, KEGG or MetaCyc, so a group may be only a fragment of its pathway.

1. Alanine racemase, EC 5.1.1.1
   L-Alanine <=> D-Alanine  (cytosol)
   Genes: bin_36_metaspades__2_126

2. L-alanine transaminase, EC 2.6.1.2
   2-Oxoglutarate + L-Alanine <=> L-Glutamate + Pyruvate  (cytosol)
   Genes: bin_36_metaspades__1_381

3. Aspartate transaminase, EC 2.6.1.1
   2-Oxoglutarate + L-Aspartate <=> L-Glutamate + Oxaloacetate  (cytosol)
   Genes: bin_36_metaspades__2_344

Subsystem: Alanine and Aspartate Metabolism